One subsystem of Path2Models BMID000000142297, a genome-scale metabolic model of Arthrobacter sp. Rue61a: 9 reactions and 4 genes.
The model assigns no subsystems; reactions are grouped by the KEGG pathway of their KEGG reaction, so a group may be only a fragment of its pathway. Arrows are two-way because the pipeline did not curate directions.

- H2O + trans-dienelactone <=> H(+) + maleylacetate in the intracellular. 4-carboxymethylenebut-2-en-4-olide lactonohydrolase (EC 3.1.1.45), encoded by ARUE_c24820.
- H2O + 4-carboxylatomethylenebut-2-en-4-olide <=> H(+) + maleylacetate in the intracellular. 4-Carboxymethylenebut-2-en-4-olide lactonohydrolase (EC 3.1.1.45), encoded by ARUE_c24820.
- H(+) + glycolate + Cl(-) <=> chloroacetate + H2O in the intracellular. Chloroacetic acid halidohydrolase (EC 3.8.1.10, 3.8.1.2, 3.8.1.3, 3.8.1.9), encoded by ARUE_c21170.
- H2O + 2,5-dichloro-trans-dienelactone <=> H(+) + 2,5-dichloro-4-oxohex-2-enedioate(2-) in the intracellular. 4-carboxymethylenebut-2-en-4-olide lactonohydrolase (EC 3.1.1.45), encoded by ARUE_c24820.
- H2O + cis-2-chloro-4-carboxylatomethylenebut-2-en-1,4-olide <=> H(+) + 2-chloromaleylacetate in the intracellular. R05511 (EC 3.1.1.45), encoded by ARUE_c24820.
- H2O + protoanemonin <=> H(+) + cis-Acetylacrylate in the intracellular. Protoanemonin lactonohydrolase (EC 3.1.1.45), encoded by ARUE_c24820.
- H2O + 2,3,5-Trichlorodienelactone <=> H(+) + 2,3,5-trichloromaleylacetic acid in the intracellular. 2,3,5-trichlorodienelactone lactonohydrolase (EC 3.1.1.45), encoded by ARUE_c24820.
- H2O + NADP(+) + benzene-1,2,4-triol <=> H(+) + dioxygen + resorcinol + NADPH in the intracellular. Resorcinol,NADPH:oxogen oxidoreductase (2-hydroxylating) (EC 1.14.13.7), encoded by ARUE_c21850.
- H(+) + NADH(2-) + benzene + dioxygen <=> cis-1,2-dihydrobenzene-1,2-diol + NAD(+) in the intracellular. benzene,NADH:oxygene 1,2-oxidoreductase (EC 1.14.12.3), encoded by ARUE_c22620.

Subsystem: Chlorocyclohexane and chlorobenzene degradation